Tetracycline biosynthesis in Halobacterium salinarum (strain ATCC 29341 / DSM 671 / R1)
Subsystem of Path2Models BMID000000141972, a genome-scale metabolic model of Halobacterium salinarum (strain ATCC 29341 / DSM 671 / R1). It holds 1 reaction and 1 gene.
The model assigns no subsystems; reactions are grouped by the KEGG pathway of their KEGG reaction, so a group may be only a fragment of its pathway. Arrows are two-way because the pipeline did not curate directions.

1. Acetyl-CoA:carbon-dioxide ligase (ADP-forming), EC 6.4.1.2
   H(+) + malonyl-CoA(5-) + ADP + phosphate ⇌ acetyl-CoA(4-) + ATP + bicarbonate  (intracellular)
   Genes: OE_RS05955 [OE3177F]
   KEGG R00742